One subsystem of Mada85 (Talon-Jost/SynCom), a genome-scale metabolic model of an organism or community that the file does not name: 34 reactions and 4 genes.

1. D-Fructose 1-phosphate D-glyceraldehyde-3-phosphate-lyase, EC 4.1.2.13, 4.1.2.7
   D-fructose-1-phosphate <-> Glycerone-phosphate + D-Glyceraldehyde  (cytosol)
   Genes: gnl_DSMZ_unitig_0_quiver_consensus_216934_217911
   KEGG R02568; MetaNetX MNXR99460

2. D-fructose-1,6-bisphosphate D-glyceraldehyde-3-phosphate-lyase (glycerone-phosphate-forming), EC 4.1.2.13, 4.1.2.7
   D-fructose-1,6-bisphosphate <-> Glycerone-phosphate + Glyceraldehyde3-phosphate  (cytosol)
   Genes: gnl_DSMZ_unitig_0_quiver_consensus_216934_217911
   KEGG R01068; MetaNetX MNXR99459

3. Sedoheptulose 1,7-bisphosphate D-glyceraldehyde-3-phosphate-lyase, EC 4.1.2.13, 4.1.2.7
   Sedoheptulose 1,7-bisphosphate <-> Glycerone-phosphate + D-Erythrose4-phosphate  (cytosol)
   Genes: gnl_DSMZ_unitig_0_quiver_consensus_216934_217911
   KEGG R01829; MetaNetX MNXR99461

4. beta-D-fructose-1,6-bisphosphate D-glyceraldehyde-3-phosphate-lyase (glycerone-phosphate-forming), EC 4.1.2.13, 4.1.2.7
   1,6-di-O-phosphonato-beta-D-fructofuranose <-> Glycerone-phosphate + Glyceraldehyde3-phosphate  (cytosol)
   Genes: gnl_DSMZ_unitig_0_quiver_consensus_216934_217911

5. D-Fructose 6-phosphate:D-glyceraldehyde-3-phosphate glycolaldehyde transferase, EC 2.2.1.1
   D-fructose-6-phosphate + Glyceraldehyde3-phosphate <-> D-Xylulose5-phosphate + D-Erythrose4-phosphate  (cytosol)
   Genes: gnl_DSMZ_unitig_0_quiver_consensus_1717538_1719547
   KEGG R01067; MetaNetX MNXR106812

6. D-Ribulose-5-phosphate 3-epimerase, EC 5.1.3.1
   D-Ribulose5-phosphate <-> D-Xylulose5-phosphate  (cytosol)
   Genes: gnl_DSMZ_unitig_0_quiver_consensus_1819309_1818737
   KEGG R01529; MetaNetX MNXR104083

7. Sedoheptulose-7-phosphate:D-glyceraldehyde-3-phosphate glycolaldehyde transferase, EC 2.2.1.1
   Glyceraldehyde3-phosphate + Sedoheptulose7-phosphate <-> ribose-5-phosphate + D-Xylulose5-phosphate  (cytosol)
   Genes: gnl_DSMZ_unitig_0_quiver_consensus_1717538_1719547
   MetaNetX MNXR107105

8. D-ribose-5-phosphate aldose-ketose-isomerase, EC 5.3.1.6
   ribose-5-phosphate <-> D-Ribulose5-phosphate  (cytosol)
   MetaNetX MNXR106809

9. D-ribose-5-phosphate aldose-ketose-isomerase, EC 5.3.1.6
   alpha-D-Ribose 5-phosphate <-> D-Ribulose5-phosphate  (cytosol)

10. sedoheptulose-7-phosphate:D-glyceraldehyde-3-phosphate glycolaldehydetransferase, EC 2.2.1.1
   ribose-5-phosphate + Aminofructose 6-phosphate <-> Sedoheptulose7-phosphate + Iminoerythrose 4-phosphate  (cytosol)
   Genes: gnl_DSMZ_unitig_0_quiver_consensus_1717538_1719547
   MetaNetX MNXR110376

11. sedoheptulose-7-phosphate:D-glyceraldehyde-3-phosphate glyceronetransferase, EC 2.2.1.2
   Glyceraldehyde3-phosphate + Sedoheptulose7-phosphate <-> D-fructose-6-phosphate + D-Erythrose4-phosphate  (cytosol)
   Genes: gnl_DSMZ_unitig_0_quiver_consensus_1719607_1720692
   KEGG R08575; MetaNetX MNXR112107

12. ATP:D-fructose-6-phosphate 1-phosphotransferase, EC 2.7.1.11
   ATP + D-fructose-6-phosphate -> H+ + ADP + D-fructose-1,6-bisphosphate  (cytosol)
   KEGG R00756; MetaNetX MNXR106666

13. CTP:D-fructose-6-phosphate 1-phosphotransferase, EC 2.7.1.11
   CTP + D-fructose-6-phosphate -> H+ + CDP + D-fructose-1,6-bisphosphate  (cytosol)
   KEGG R00767; MetaNetX MNXR106674

14. UTP:D-fructose-6-phosphate 1-phosphotransferase, EC 2.7.1.11
   UTP + D-fructose-6-phosphate -> H+ + UDP + D-fructose-1,6-bisphosphate  (cytosol)
   KEGG R00769; MetaNetX MNXR106676

15. ITP:D-fructose-6-phosphate 1-phosphotransferase, EC 2.7.1.11
   ITP + D-fructose-6-phosphate -> H+ + IDP + D-fructose-1,6-bisphosphate  (cytosol)
   KEGG R00770; MetaNetX MNXR106677

16. beta-D-Fructose 6-phosphate:D-glyceraldehyde-3-phosphate glycolaldehyde transferase, EC 2.2.1.1
   Glyceraldehyde3-phosphate + 6-O-phosphonato-beta-D-fructofuranose <-> D-Xylulose5-phosphate + D-Erythrose4-phosphate  (cytosol)
   Genes: gnl_DSMZ_unitig_0_quiver_consensus_1717538_1719547

17. D-xylulose-5-phosphate:thiamin diphosphate glycolaldehydetransferase, EC 2.2.1.1
   TPP + D-Xylulose5-phosphate <-> Glyceraldehyde3-phosphate + 2-(1,2-Dihydroxyethyl)-TPP  (cytosol)
   Genes: gnl_DSMZ_unitig_0_quiver_consensus_1717538_1719547
   KEGG R06861; MetaNetX MNXR110598

18. Sedoheptulose-7-phosphate:D-glyceraldehyde-3-phosphate glycolaldehyde transferase, EC 2.2.1.1
   Glyceraldehyde3-phosphate + Sedoheptulose7-phosphate <-> D-Xylulose5-phosphate + alpha-D-Ribose 5-phosphate  (cytosol)
   Genes: gnl_DSMZ_unitig_0_quiver_consensus_1717538_1719547

19. sedoheptulose-7-phosphate:D-glyceraldehyde-3-phosphate glycolaldehydetransferase, EC 2.2.1.1
   Aminofructose 6-phosphate + alpha-D-Ribose 5-phosphate <-> Sedoheptulose7-phosphate + Iminoerythrose 4-phosphate  (cytosol)
   Genes: gnl_DSMZ_unitig_0_quiver_consensus_1717538_1719547

20. ATP:Sedoheptulose 7-phosphate 1-phosphotransferase, EC 2.7.1.11
   ATP + Sedoheptulose7-phosphate -> H+ + ADP + Sedoheptulose 1,7-bisphosphate  (cytosol)
   KEGG R01843; MetaNetX MNXR102510

21. CTP:Sedoheptulose 7-phosphate 1-phosphotransferase, EC 2.7.1.11
   CTP + Sedoheptulose7-phosphate -> H+ + CDP + Sedoheptulose 1,7-bisphosphate  (cytosol)

22. UTP:Sedoheptulose 7-phosphate 1-phosphotransferase, EC 2.7.1.11
   UTP + Sedoheptulose7-phosphate -> H+ + UDP + Sedoheptulose 1,7-bisphosphate  (cytosol)

23. ITP:Sedoheptulose 7-phosphate 1-phosphotransferase, EC 2.7.1.11
   ITP + Sedoheptulose7-phosphate -> H+ + IDP + Sedoheptulose 1,7-bisphosphate  (cytosol)

24. D-Sedoheptulose-7-phosphate:thiamin diphosphate glycolaldehydetransferase, EC 2.2.1.1
   TPP + Sedoheptulose7-phosphate <-> ribose-5-phosphate + 2-(1,2-Dihydroxyethyl)-TPP  (cytosol)
   Genes: gnl_DSMZ_unitig_0_quiver_consensus_1717538_1719547
   MetaNetX MNXR110600

25. D-Sedoheptulose-7-phosphate:thiamin diphosphate glycolaldehydetransferase, EC 2.2.1.1
   TPP + Sedoheptulose7-phosphate <-> 2-(1,2-Dihydroxyethyl)-TPP + alpha-D-Ribose 5-phosphate  (cytosol)
   Genes: gnl_DSMZ_unitig_0_quiver_consensus_1717538_1719547

26. ATP:D-tagatose-6-phosphate 1-phosphotransferase, EC 2.7.1.11
   ATP + D-Tagatose 6-phosphate -> H+ + ADP + D-Tagatose 1,6-biphosphate  (cytosol)
   KEGG R03236; MetaNetX MNXR102509

27. CTP:D-Tagatose 6-phosphate 1-phosphotransferase, EC 2.7.1.11
   CTP + D-Tagatose 6-phosphate -> H+ + CDP + D-Tagatose 1,6-biphosphate  (cytosol)
   KEGG R03237; MetaNetX MNXR108039

28. UTP:D-Tagatose 6-phosphate 1-phosphotransferase, EC 2.7.1.11
   UTP + D-Tagatose 6-phosphate -> H+ + UDP + D-Tagatose 1,6-biphosphate  (cytosol)
   KEGG R03238; MetaNetX MNXR108040

29. ITP:D-Tagatose 6-phosphate 1-phosphotransferase, EC 2.7.1.11
   ITP + D-Tagatose 6-phosphate -> H+ + IDP + D-Tagatose 1,6-biphosphate  (cytosol)
   KEGG R03239; MetaNetX MNXR108041

30. CTP:D-fructose-6-phosphate 1-phosphotransferase, EC 2.7.1.11
   CTP + 6-O-phosphonato-beta-D-fructofuranose -> H+ + CDP + 1,6-di-O-phosphonato-beta-D-fructofuranose  (cytosol)

31. UTP:D-fructose-6-phosphate 1-phosphotransferase, EC 2.7.1.11
   UTP + 6-O-phosphonato-beta-D-fructofuranose -> H+ + UDP + 1,6-di-O-phosphonato-beta-D-fructofuranose  (cytosol)

32. ITP:D-fructose-6-phosphate 1-phosphotransferase, EC 2.7.1.11
   ITP + 6-O-phosphonato-beta-D-fructofuranose -> H+ + IDP + 1,6-di-O-phosphonato-beta-D-fructofuranose  (cytosol)

33. ATP:D-fructose-6-phosphate 1-phosphotransferase, EC 2.7.1.11
   ATP + 6-O-phosphonato-beta-D-fructofuranose -> H+ + ADP + 1,6-di-O-phosphonato-beta-D-fructofuranose  (cytosol)

34. Ribulose Phosphate 3 Epimerase, EC 5.1.3.1
   L-ribulose-5-phosphate <-> L-Xylulose 5-phosphate  (cytosol)
   Genes: gnl_DSMZ_unitig_0_quiver_consensus_1819309_1818737

Genes: gnl_DSMZ_unitig_0_quiver_consensus_1717538_1719547, gnl_DSMZ_unitig_0_quiver_consensus_216934_217911, gnl_DSMZ_unitig_0_quiver_consensus_1819309_1818737, gnl_DSMZ_unitig_0_quiver_consensus_1719607_1720692

Subsystem: formaldehyde assimilation II (assimilatory RuMP Cycle)